One subsystem of AGORA2 Bacillus subtilis subsp spizizenii TU B 10, a genome-scale metabolic model of Bacillus subtilis subsp spizizenii TU B 10, version 2.01: 23 reactions and 16 genes.

- 2 ATP + L-glutamine + Water + Bicarbonate -> 2 ADP + Carbamoyl phosphate + L-glutamate + 2 proton + hydrogenphosphate in the cytosol. Carbamoyl-Phosphate Synthase (Glutamine-Hydrolysing) (EC 6.3.5.5), encoded by (GYO_RS28450 or GYO_RS30705) and (carB [GYO_RS28455] or carB [GYO_RS30710]).
- L-aspartate + Carbamoyl phosphate -> N-Carbamoyl-L-aspartate + proton + hydrogenphosphate in the cytosol. aspartate carbamoyltransferase (EC 2.1.3.2), encoded by GYO_RS30695.
- (S)-dihydroorotate + Water <-> N-Carbamoyl-L-aspartate + proton in the cytosol. Dihydroorotase (EC 3.5.2.3), encoded by pyrC [GYO_RS30700].
- ATP + L-glutamine + Water + UTP -> ADP + CTP + L-glutamate + 2 proton + hydrogenphosphate in the cytosol. CTP Synthase (Glutamine) (EC 6.3.4.2), encoded by pyrG [GYO_RS41060].
- (S)-dihydroorotate + Ubiquinone-8 -> Orotate + Ubiquinol-8 in the cytosol. dihydoorotic acid dehydrogenase (quinone8) (EC 1.3.5.2), encoded by pyrK [GYO_RS30715] and GYO_RS30720.
- Orotate + 5-Phospho-alpha-D-ribose 1-diphosphate -> Orotidine 5-phosphate + Diphosphate in the cytosol. Orotidine-5-phosphate pyrophosphate phosphoribosyltransferase (EC 2.4.2.10), encoded by pyrE [GYO_RS30730].
- proton + Orotidine 5-phosphate -> Carbon dioxide + UMP in the cytosol. Orotidine-5-Phosphate Decarboxylase (EC 4.1.1.23), encoded by pyrF [GYO_RS30725].
- (S)-dihydroorotate + Menaquinone 8 -> Menaquinol 8 + Orotate in the cytosol. dihydroorotic acid (menaquinone-8) (EC 1.3.5.2), encoded by pyrK [GYO_RS30715] and GYO_RS30720.
- ATP + Uridine -> ADP + proton + UMP in the cytosol. Uridine Kinase (ATP:Uridine) (EC 2.7.1.213, 2.7.1.48), encoded by udk [GYO_RS35710].
- Cytidine + dCTP -> CMP + dCDP + proton in the cytosol. cytidine kinase (dCTP:Cytidine) (EC 2.7.1.48), encoded by udk [GYO_RS35710].
- Cytidine + dUTP -> CMP + dUDP + proton in the cytosol. cytidine kinase (dUTP:Cytidine) (EC 2.7.1.48), encoded by udk [GYO_RS35710].
- Cytidine + dATP -> CMP + dADP + proton in the cytosol. cytidine kinase (dATP:Cytidine) (EC 2.7.1.48), encoded by udk [GYO_RS35710].
- Cytidine + dGTP -> CMP + dGDP + proton in the cytosol. cytidine kinase (dGTP:Cytidine) (EC 2.7.1.48), encoded by udk [GYO_RS35710].
- Cytidine + dTTP -> CMP + dTDP + proton in the cytosol. cytidine kinase (dTTP:Cytidine) (EC 2.7.1.48), encoded by udk [GYO_RS35710].
- GTP + Uridine -> GDP + proton + UMP in the cytosol. uridine kinase (GTP:Uridine) (EC 2.7.1.48), encoded by udk [GYO_RS35710].
- ITP(3-) + Uridine -> proton + IDP(3-) + UMP in the cytosol. uridine kinase (ITP:Uridine) (EC 2.7.1.48), encoded by udk [GYO_RS35710].
- Uridine + UTP -> proton + UDP + UMP in the cytosol. uridine kinase (UTP:Uridine) (EC 2.7.1.48), encoded by udk [GYO_RS35710].
- dCTP + Uridine -> dCDP + proton + UMP in the cytosol. uridine kinase (dCTP:Uridine) (EC 2.7.1.48), encoded by udk [GYO_RS35710].
- dUTP + Uridine -> dUDP + proton + UMP in the cytosol. uridine kinase (dUTP:Uridine) (EC 2.7.1.48), encoded by udk [GYO_RS35710].
- dATP + Uridine -> dADP + proton + UMP in the cytosol. uridine kinase (dATP:Uridine) (EC 2.7.1.48), encoded by udk [GYO_RS35710].
- dGTP + Uridine -> dGDP + proton + UMP in the cytosol. uridine kinase (dGTP:Uridine) (EC 2.7.1.48), encoded by udk [GYO_RS35710].
- dTTP + Uridine -> dTDP + proton + UMP in the cytosol. uridine kinase (dTTP:Uridine) (EC 2.7.1.48), encoded by udk [GYO_RS35710].
- alpha-D-Ribose 5-phosphate + uracil <-> Water + Pseudouridine 5-phosphate in the cytosol. yUMP synthetase (EC 4.2.1.70), encoded by (truB [GYO_RS31290] and truA [GYO_RS22460]) or (unknown gene and rluB [GYO_RS33745] and unknown gene and GYO_RS37040 and GYO_RS30680 and unknown gene).

Genes: GYO_RS30695, GYO_RS28450, GYO_RS30705, carB, pyrG, pyrK, GYO_RS30720, pyrC, pyrF, pyrE, udk, truB, truA, rluB, GYO_RS37040, GYO_RS30680

Subsystem: Pyrimidine synthesis